Metabolic pathways - Drosophila navojoa (part 8 of 9)
KEGG pathway dnv01100
Organism: Drosophila navojoa (Eukaryotes > Animals > Insects > Diptera)
Genes are placed on KEGG's reference pathway by orthology. The organism may not use every step.

Further reactions
- 3'-Phosphoadenylyl sulfate <=> Adenylyl sulfate. 3'-Phosphoadenylyl sulfate + H2O <=> Adenylyl sulfate + Orthophosphate (R00508, EC 3.1.3.7). Catalysed by 3'(2'), 5'-bisphosphate nucleotidase: 108659228; Golgi-resident PAP phosphatase: 115564602.
- D-Galactose <=> Galactitol. D-Galactose + NADH + H+ <=> Galactitol + NAD+ (R01093, EC 1.1.1.21). Catalysed by aldehyde reductase: 108650974, Akr1B, 108651158, 108653808.
- D-Galactose <=> Galactitol. D-Galactose + NADPH + H+ <=> Galactitol + NADP+ (R01095, EC 1.1.1.21). Catalysed by aldehyde reductase: 108650974, Akr1B, 108651158, 108653808.
- Lactose <=> alpha-D-Glucose + D-Galactose. Lactose + H2O <=> alpha-D-Glucose + D-Galactose (R01678, EC 3.2.1.23). Catalysed by beta-galactosidase: Ect3, Gal.
- 1-Alkyl-2-acylglycerol <=> 1-Alkyl-2-acylglycerophosphoethanolamine. CDP-ethanolamine + 1-Alkyl-2-acylglycerol <=> CMP + 1-Alkyl-2-acylglycerophosphoethanolamine (R06364, EC 2.7.8.1). Catalysed by ethanolaminephosphotransferase: 108649492, 115563531; choline/ethanolamine phosphotransferase: bbc.
- sn-Glycerol 3-phosphate <=> Glycerone phosphate. sn-Glycerol 3-phosphate + NAD+ <=> Glycerone phosphate + NADH + H+ (R00842, EC 1.1.1.8). Catalysed by glycerol-3-phosphate dehydrogenase (NAD+): Gpdh2 (108652995), Gpdh1 (108658640).
- sn-Glycerol 3-phosphate <=> Glycerol. ATP + Glycerol <=> ADP + sn-Glycerol 3-phosphate (R00847, EC 2.7.1.30). Catalysed by glycerol kinase: Gk1 (108651307), Gk2 (108651856), 108654822.
- sn-Glycerol 3-phosphate <=> Glycerone phosphate. sn-Glycerol 3-phosphate + FAD <=> Glycerone phosphate + FADH2 (R00848, EC 1.1.5.3). Catalysed by glycerol-3-phosphate dehydrogenase: Gpo3 (108649413), Gpo1 (108653013), Gpo2 (108654003).
- Acylglycerone phosphate <=> O-Alkylglycerone phosphate. Acylglycerone phosphate + Long-chain alcohol <=> O-Alkylglycerone phosphate + Long-chain acid anion (R04311, EC 2.5.1.26). Catalysed by alkyldihydroxyacetonephosphate synthase: Agps (108652827).
- 1-Alkyl-2-acetyl-sn-glycerol <=> 2-Acetyl-1-alkyl-sn-glycero-3-phosphocholine. CDP-choline + 1-Alkyl-2-acetyl-sn-glycerol <=> CMP + 2-Acetyl-1-alkyl-sn-glycero-3-phosphocholine (R04321, EC 2.7.8.2). Catalysed by choline/ethanolamine phosphotransferase: bbc.
- 2-Acetyl-1-alkyl-sn-glycero-3-phosphocholine <=> 1-Organyl-2-lyso-sn-glycero-3-phosphocholine. Acetyl-CoA + 1-Organyl-2-lyso-sn-glycero-3-phosphocholine <=> CoA + 2-Acetyl-1-alkyl-sn-glycero-3-phosphocholine (R03437, EC 2.3.1.67). Catalysed by lysophosphatidylcholine acyltransferase / lyso-PAF acetyltransferase: LPCAT (108656356).
- 1-Organyl-2-lyso-sn-glycero-3-phosphocholine <=> 1-Radyl-2-acyl-sn-glycero-3-phosphocholine. Acyl-CoA + 1-Organyl-2-lyso-sn-glycero-3-phosphocholine <=> CoA + 1-Radyl-2-acyl-sn-glycero-3-phosphocholine (R03438, EC 2.3.1.23). Catalysed by lysophosphatidylcholine acyltransferase / lyso-PAF acetyltransferase: LPCAT.
- 1-Organyl-2-lyso-sn-glycero-3-phosphocholine <=> 1-Radyl-2-acyl-sn-glycero-3-phosphocholine. 1-Radyl-2-acyl-sn-glycero-3-phosphocholine + H2O <=> 1-Organyl-2-lyso-sn-glycero-3-phosphocholine + Carboxylate (R07387, EC 3.1.1.4). Catalysed by secretory phospholipase A2: sPLA2, 108654592, GIIIspla2, 108658558, 108659365, GXIVsPLA2; calcium-independent phospholipase A2: iPLA2-VIA.
- 2-Acetyl-1-alkyl-sn-glycero-3-phosphocholine <=> 1-Organyl-2-lyso-sn-glycero-3-phosphocholine. 2-Acetyl-1-alkyl-sn-glycero-3-phosphocholine + H2O <=> 1-Organyl-2-lyso-sn-glycero-3-phosphocholine + Acetate (R04452, EC 3.1.1.47). Catalysed by platelet-activating factor acetylhydrolase IB subunit alpha: Lis-1 (108654097); platelet-activating factor acetylhydrolase IB subunit beta/gamma: Paf-AHalpha (108658480).
- 1,2-Diacyl-sn-glycerol <=> Phosphatidate. ATP + 1,2-Diacyl-sn-glycerol <=> ADP + Phosphatidate (R02240, EC 2.7.1.107). Catalysed by diacylglycerol kinase (ATP): Dgk (108653782), 108653835, 108653889, Dgkepsilon (108654982), 108656052.
- N-Acetyl-D-glucosamine 6-phosphate <=> D-Glucosamine 6-phosphate. N-Acetyl-D-glucosamine 6-phosphate + H2O <=> D-Glucosamine 6-phosphate + Acetate (R02059, EC 3.5.1.25). Catalysed by N-acetylglucosamine-6-phosphate deacetylase: 108656260.
- cis-4-Hydroxy-D-proline <=> 1-Pyrroline-4-hydroxy-2-carboxylate. cis-4-Hydroxy-D-proline + Oxygen <=> 1-Pyrroline-4-hydroxy-2-carboxylate + Hydrogen peroxide (R04221, EC 1.4.3.3). Catalysed by D-amino-acid oxidase: Daao2.
- 3-(Methylthio)propanoate <=> 1,2-Dihydroxy-5-(methylthio)pent-1-en-3-one. 1,2-Dihydroxy-5-(methylthio)pent-1-en-3-one + Oxygen <=> 3-(Methylthio)propanoate + Formate + CO (R07363, EC 1.13.11.53). Catalysed by 1,2-dihydroxy-3-keto-5-methylthiopentene dioxygenase: Adi1.
- Phytic acid <=> 1-Diphosinositol pentakisphosphate. ATP + Phytic acid <=> ADP + 1-Diphosinositol pentakisphosphate (R05799, EC 2.7.4.24). Catalysed by inositol-hexakisphosphate/diphosphoinositol-pentakisphosphate 1-kinase: 108655356.
- 1-Diphosinositol pentakisphosphate <=> 1D-myo-Inositol 1,5-bis(diphosphate) 2,3,4,6-tetrakisphosphate. ATP + 1-Diphosinositol pentakisphosphate <=> ADP + 1D-myo-Inositol 1,5-bis(diphosphate) 2,3,4,6-tetrakisphosphate (R10548, EC 2.7.4.21). Catalysed by inositol-hexakisphosphate 5-kinase: Ip6k (108654022).
- Phytic acid <=> 5-PP-InsP5. ATP + Phytic acid <=> ADP + 5-PP-InsP5 (R09087, EC 2.7.4.21). Catalysed by inositol-hexakisphosphate 5-kinase: Ip6k.
- 5-PP-InsP5 <=> 1D-myo-Inositol 1,5-bis(diphosphate) 2,3,4,6-tetrakisphosphate. ATP + 5-PP-InsP5 <=> ADP + 1D-myo-Inositol 1,5-bis(diphosphate) 2,3,4,6-tetrakisphosphate (R08964, EC 2.7.4.24). Catalysed by inositol-hexakisphosphate/diphosphoinositol-pentakisphosphate 1-kinase: 108655356.
- 1-Acylglycerol <=> 1-Acyl-sn-glycerol 3-phosphate. ATP + 1-Acylglycerol <=> ADP + 1-Acyl-sn-glycerol 3-phosphate (R02757, EC 2.7.1.94). Catalysed by acylglycerol kinase: Mulk (108649262).
- 1-Acylglycerol <=> 1,2-Diacyl-sn-glycerol. Acyl-CoA + 1-Acylglycerol <=> CoA + 1,2-Diacyl-sn-glycerol (R03755, EC 2.3.1.22). Catalysed by 2-acylglycerol O-acyltransferase 2: 108653670.
- 1-Acylglycerol <=> 1,2-Diacyl-sn-glycerol. 2,3-Dehydroacyl-CoA + 1-Acylglycerol <=> CoA + 1,2-Diacyl-sn-glycerol (R03756, EC 2.3.1.22). Catalysed by 2-acylglycerol O-acyltransferase 2: 108653670.
- Globotriaosylceramide <=> Globoside. H2O + Globoside <=> N-Acetyl-D-galactosamine + Globotriaosylceramide (R05963, EC 3.2.1.52). Catalysed by hexosaminidase: Hexo1, Hexo2.
- Globoside <=> IV4-alpha-Gal-Gb4Cer. UDP-D-galactose + Globoside <=> UDP + IV4-alpha-Gal-Gb4Cer (R11376, EC 2.4.1.228). Catalysed by lactosylceramide 4-alpha-galactosyltransferase: alpha4GT1, 115563959.
- NORint <=> NOR2 antigen. UDP-D-galactose + NORint <=> UDP + NOR2 antigen (R11377, EC 2.4.1.228). Catalysed by lactosylceramide 4-alpha-galactosyltransferase: alpha4GT1, 115563959.
- GM2 <=> GM1. GM1 + H2O <=> GM2 + D-Galactose (R06010, EC 3.2.1.23). Catalysed by beta-galactosidase: Ect3, Gal.
- GM3 <=> GM2. GM2 + H2O <=> GM3 + N-Acetyl-D-galactosamine (R06004, EC 3.2.1.52). Catalysed by hexosaminidase: Hexo1, Hexo2.
- Phosphatidylethanolamine <=> Phosphatidate. Phosphatidylethanolamine + H2O <=> Ethanolamine + Phosphatidate (R02051, EC 3.1.4.4). Catalysed by phospholipase D1/2: Pld; phospholipase D3/4: Pld3, 115562753.
- CDP-diacylglycerol <=> Phosphatidylglycerophosphate. CDP-diacylglycerol + sn-Glycerol 3-phosphate <=> CMP + Phosphatidylglycerophosphate (R01801, EC 2.7.8.5). Catalysed by CDP-diacylglycerol---glycerol-3-phosphate 3-phosphatidyltransferase: PGS1 (108657772).
- CDP-diacylglycerol + Phosphatidylglycerol <=> Cardiolipin. Phosphatidylglycerol + CDP-diacylglycerol <=> Cardiolipin + CMP (R02030, EC 2.7.8.41). Catalysed by cardiolipin synthase (CMP-forming): CLS (108649052).
- D-Glucose 6-phosphate <=> D-Glucose. ATP + D-Glucose <=> ADP + D-Glucose 6-phosphate (R00299, EC 2.7.1.1). Catalysed by hexokinase: Hex-C, 108659912, 108659914, 108659915, 108659921, Hex-A, 115565483.
- D-Glucose 6-phosphate <=> D-Glucose. D-Glucose 6-phosphate + H2O <=> D-Glucose + Orthophosphate (R00303, EC 3.1.3.9). Catalysed by glucose-6-phosphatase: G6P.
- D-Glucose 6-phosphate <=> D-Fructose 6-phosphate (R00771, EC 5.3.1.9). Catalysed by glucose-6-phosphate isomerase: Pgi.
- D-Glucose 6-phosphate <=> 1D-myo-Inositol 3-phosphate (R07324, EC 5.5.1.4). Catalysed by myo-inositol-1-phosphate synthase: Inos (108654584).
- D-Ornithine <=> 5-Amino-2-oxopentanoic acid. D-Ornithine + H2O + Oxygen <=> 5-Amino-2-oxopentanoic acid + Ammonia + Hydrogen peroxide (R02457, EC 1.4.3.3). Catalysed by D-amino-acid oxidase: Daao2.
- Lactosylceramide <=> Glucosylceramide. Lactosylceramide + H2O <=> Glucosylceramide + D-Galactose (R03355, EC 3.2.1.23). Catalysed by beta-galactosidase: Ect3, Gal.
- Lactosylceramide sulfate <=> Gangliotriaosylceramide-II3 sulfate. Gangliotriaosylceramide-II3 sulfate + H2O <=> Lactosylceramide sulfate + N-Acetyl-D-galactosamine (R12963, EC 3.2.1.52). Catalysed by hexosaminidase: Hexo1, Hexo2.
- Glutathione <=> Cys-Gly. Glutathione + H2O <=> Cys-Gly + L-Glutamate (R00494, EC 3.4.19.13). Catalysed by gamma-glutamyltranspeptidase / glutathione hydrolase / leukotriene-C4 hydrolase: 108656232, 108656389, 108656534, Ggt-1 (108657451).
- Cys-Gly <=> Glycine + L-Cysteine. Cys-Gly + H2O <=> L-Cysteine + Glycine (R00899, EC 3.4.11.1, 3.4.11.2). Catalysed by leucyl aminopeptidase: Dip-B (108658925); aminopeptidase N: 108652875, 108654325, 108654340, 108659361, superdeath (108659372), 108659671; cytosol aminopeptidase: 108650627, 108650628, 108654522, S-Lap8 (108654541), S-Lap7 (108655197).
- Glutathione <=> (5-L-Glutamyl)-L-amino acid. Glutathione + L-Amino acid <=> Cys-Gly + (5-L-Glutamyl)-L-amino acid (R01262, EC 2.3.2.2). Catalysed by gamma-glutamyltranspeptidase / glutathione hydrolase / leukotriene-C4 hydrolase: 108656232, 108656389, 108656534, Ggt-1.
- (5-L-Glutamyl)-L-amino acid <=> 5-Oxoproline. (5-L-Glutamyl)-L-amino acid <=> 5-Oxoproline + L-Amino acid (R03749, EC 4.3.2.9). Catalysed by gamma-glutamylcyclotransferase: 108650523, 108650528.
- Glutathione <=> R-S-Glutathione. RX + Glutathione <=> Halide + R-S-Glutathione (R03522, EC 2.5.1.18). Catalysed by glutathione S-transferase: GstT1 (108653256), GstE13 (108653305), GstE10 (108653888), 108653890, 108653891, 108653892, GstE9 (108653893), GstE12 (108654243), GstE11 (108655205), GstE14 (108655247), Mgstl (108656548), GstT4 (108656571), 108656868, 108656869, 108658502, 108659280, 108659281, 108659283, gfzf (108659557), GstD11 (115562309), 115562310, 115562311, 115562992, 115563791, 115563793, 115564434, GstT3 (115565001); prostaglandin-H2 D-isomerase / glutathione transferase: GstS1 (108654342).
- R-S-Glutathione <=> R-S-Cysteinylglycine. R-S-Glutathione + H2O <=> R-S-Cysteinylglycine + L-Glutamate (R03916, EC 2.3.2.2). Catalysed by gamma-glutamyltranspeptidase / glutathione hydrolase / leukotriene-C4 hydrolase: 108656232, 108656389, 108656534, Ggt-1.
- R-S-Cysteinylglycine <=> S-Substituted L-cysteine. R-S-Cysteinylglycine + H2O <=> S-Substituted L-cysteine + Glycine (R04951, EC 3.4.11.1, 3.4.11.2). Catalysed by leucyl aminopeptidase: Dip-B; aminopeptidase N: 108652875, 108654325, 108654340, 108659361, superdeath, 108659671; cytosol aminopeptidase: 108650627, 108650628, 108654522, S-Lap8, S-Lap7.
- Glutathione <=> 5-Oxoproline + Cys-Gly. Glutathione <=> Cys-Gly + 5-Oxoproline (R11861, EC 4.3.2.7). Catalysed by glutathione-specific gamma-glutamylcyclotransferase: 108653429, 108657311.
- Glutathione disulfide <=> Glutathione. Hydrogen peroxide + 2 Glutathione <=> Glutathione disulfide + 2 H2O (R00274, EC 1.11.1.9). Catalysed by glutathione peroxidase: Gtpx (108650951).
- Glutathione disulfide <=> Glutathione. Pyrimidodiazepine + Glutathione disulfide + H2O <=> 6-Pyruvoyltetrahydropterin + 2 Glutathione (R03984, EC 1.5.4.1). Catalysed by pyrimidodiazepine synthase: GstO2 (108650771), se (108650772), GstO3 (108650773).
- Glutathione disulfide <=> Glutathione. 2 Glutathione + ROOH <=> Glutathione disulfide + H2O + ROH (R12578, EC 1.11.1.27). Catalysed by peroxiredoxin 6: Prx6a.
- Paragloboside <=> IV4Gala-nLc4-Cer. UDP-D-galactose + Paragloboside <=> UDP + IV4Gala-nLc4-Cer (R11375, EC 2.4.1.228). Catalysed by lactosylceramide 4-alpha-galactosyltransferase: alpha4GT1, 115563959.
- Peptide <=> L-Proline. Peptide + H2O <=> L-Proline + Peptide (R00135, EC 3.4.11.5). Catalysed by cytosol aminopeptidase: 108650627, 108650628, 108654522, S-Lap8, S-Lap7.
- Pyridoxal <=> Pyridoxal phosphate. Pyridoxal phosphate + H2O <=> Pyridoxal + Orthophosphate (R00173, EC 3.1.3.74). Catalysed by pyridoxal phosphate phosphatase PHOSPHO2: 108655800, 108655806.
- L-Asparagine <=> L-Aspartate. L-Asparagine + H2O <=> L-Aspartate + Ammonia (R00485, EC 3.5.1.1). Catalysed by L-asparaginase / beta-aspartyl-peptidase: 108656137, 115563066.
- L-Asparagine <=> L-Aspartate. ATP + L-Aspartate + L-Glutamine + H2O <=> AMP + Diphosphate + L-Asparagine + L-Glutamate (R00578, EC 6.3.5.4). Catalysed by asparagine synthase (glutamine-hydrolysing): 108650162, 115563450.
- IDP <=> IMP. IDP + H2O <=> IMP + Orthophosphate (R00961, EC 3.6.1.6). Catalysed by ectonucleoside triphosphate diphosphohydrolase 5/6: NTPase; soluble calcium-activated nucleotidase 1: 108659708.
- ITP <=> IMP. ITP + H2O <=> IMP + Diphosphate (R00720, EC 3.6.1.66). Catalysed by XTP/dITP diphosphohydrolase: 108649992.
- ITP <=> IDP. ATP + IDP <=> ADP + ITP (R00722, EC 2.7.4.6). Catalysed by nucleoside-diphosphate kinase: nmdyn-D7, awd, nmdyn-D6, 108659893.
- Ethanol <=> Acetaldehyde. Ethanol + NADP+ <=> Acetaldehyde + NADPH + H+ (R00746, EC 1.1.1.2). Catalysed by alcohol dehydrogenase (NADP+): 108659544.
- Ethanol <=> Acetaldehyde. Ethanol + NAD+ <=> Acetaldehyde + NADH + H+ (R00754, EC 1.1.1.1). Catalysed by alcohol dehydrogenase: Adh, 115563012; S-(hydroxymethyl)glutathione dehydrogenase / alcohol dehydrogenase: Fdh.
- D-Sorbitol <=> D-Fructose. D-Sorbitol + NAD+ <=> D-Fructose + NADH + H+ (R00875, EC 1.1.1.14). Catalysed by L-iditol 2-dehydrogenase: 108650818, 108650928.
- P1,P4-Bis(5'-uridyl) tetraphosphate <=> UTP. P1,P4-Bis(5'-uridyl) tetraphosphate + H2O <=> UTP + UMP (R00969, EC 3.6.1.17). Catalysed by bis(5'-nucleosidyl)-tetraphosphatase: Datp.
- Dolichyl phosphate D-mannose <=> GDP-mannose + Dolichyl phosphate. GDP-mannose + Dolichyl phosphate <=> GDP + Dolichyl phosphate D-mannose (R01009, EC 2.4.1.83). Catalysed by dolichol-phosphate mannosyltransferase: Dpm1 (115563534); dolichol phosphate-mannose biosynthesis regulatory protein: Dpm2; dolichol-phosphate mannosyltransferase subunit 3: Dpm3 (108659586).
- D-Ribose <=> D-Ribose 5-phosphate. ATP + D-Ribose <=> ADP + D-Ribose 5-phosphate (R01051, EC 2.7.1.15). Catalysed by ribokinase: 108656281, 115562016, 115562017.
- ADP-ribose <=> D-Ribose 5-phosphate. ADP-ribose + H2O <=> AMP + D-Ribose 5-phosphate (R01054, EC 3.6.1.13). Catalysed by ADP-ribose diphosphatase: 108652553.
- Histamine <=> L-Histidine. L-Histidine <=> Histamine + CO2 (R01167, EC 4.1.1.22). Catalysed by histidine decarboxylase: Hdc (108653725).
- P1,P4-Bis(5'-guanosyl) tetraphosphate <=> GTP. P1,P4-Bis(5'-guanosyl) tetraphosphate + H2O <=> GTP + GMP (R01232, EC 3.6.1.17). Catalysed by bis(5'-nucleosidyl)-tetraphosphatase: Datp.
- 2-Oxosuccinamate <=> Oxaloacetate. 2-Oxosuccinamate + H2O <=> Oxaloacetate + Ammonia (R00348, EC 3.5.1.3). Catalysed by omega-amidase: 108649144, 115563551.
- Acyl-[acyl-carrier protein] <=> trans-2,3-Dehydroacyl-[acyl-carrier protein]. Acyl-[acyl-carrier protein] + NADP+ <=> trans-2,3-Dehydroacyl-[acyl-carrier protein] + NADPH + H+ (R01404, EC 1.3.1.-). Catalysed by fatty acid synthase, animal type: FASN1, FASN3, FASN2; mitochondrial enoyl-[acyl-carrier protein] reductase / trans-2-enoyl-CoA reductase: 108654829.
- D-Xylose <=> D-Xylonolactone. D-Xylose + NADP+ <=> D-Xylonolactone + NADPH + H+ (R01430, EC 1.1.1.179). Catalysed by dihydrodiol dehydrogenase / D-xylose 1-dehydrogenase (NADP): 108657724, 115562357, 115562360.
- D-Xylose <=> Xylitol. Xylitol + NADP+ <=> D-Xylose + NADPH + H+ (R01431, EC 1.1.1.21). Catalysed by aldehyde reductase: 108650974, Akr1B, 108651158, 108653808.
- Deoxycytidine <=> dCMP. dCMP + H2O <=> Deoxycytidine + Orthophosphate (R01664, EC 3.1.3.5, 3.1.3.89). Catalysed by 5'-nucleotidase: 108653368, Nt5b; 5'-deoxynucleotidase: 115562780; 5'-nucleotidase: 108652856, 108653063, 108654630, 108654637.
- Deoxycytidine <=> dCMP. ATP + Deoxycytidine <=> ADP + dCMP (R01666, EC 2.7.1.145). Catalysed by deoxynucleoside kinase: dnk.
- Pyridoxal <=> Pyridoxamine. Pyridoxamine + H2O + Oxygen <=> Pyridoxal + Ammonia + Hydrogen peroxide (R01710, EC 1.4.3.5). Catalysed by pyridoxamine 5'-phosphate oxidase: sgll, 108649194.
- Pyridoxal <=> Pyridoxine. Pyridoxine + Oxygen <=> Pyridoxal + Hydrogen peroxide (R01711, EC 1.4.3.5). Catalysed by pyridoxamine 5'-phosphate oxidase: sgll, 108649194.
- (R)-S-Lactoylglutathione <=> (R)-Lactate. (R)-S-Lactoylglutathione + H2O <=> Glutathione + (R)-Lactate (R01736, EC 3.1.2.6). Catalysed by hydroxyacylglutathione hydrolase: tzn (108650213).
- D-Sorbitol <=> alpha-D-Glucose. D-Sorbitol + NADP+ <=> alpha-D-Glucose + NADPH + H+ (R01787, EC 1.1.1.21). Catalysed by aldehyde reductase: 108650974, Akr1B, 108651158, 108653808.
- D-Glucosamine <=> D-Glucosamine 6-phosphate. ATP + D-Glucosamine <=> ADP + D-Glucosamine 6-phosphate (R01961, EC 2.7.1.1). Catalysed by hexokinase: Hex-C, 108659912, 108659914, 108659915, 108659921, Hex-A, 115565483.
- Imidazole-4-acetaldehyde <=> Imidazole-4-acetate. Imidazole-4-acetaldehyde + NAD+ + H2O <=> Imidazole-4-acetate + NADH + H+ (R04065, EC 1.2.1.3). Catalysed by aldehyde dehydrogenase (NAD+): 108654435, 115563097, Aldh; aldehyde dehydrogenase family 7 member A1: Aldh7A1.
- N-Methylhistamine <=> Methylimidazole acetaldehyde. N-Methylhistamine + H2O + Oxygen <=> Methylimidazole acetaldehyde + Ammonia + Hydrogen peroxide (R04674, EC 1.4.3.4). Catalysed by monoamine oxidase: shps.
- 5alpha-Pregnane-3,20-dione <=> Progesterone. 5alpha-Pregnane-3,20-dione + NADP+ <=> Progesterone + NADPH + H+ (R02208, EC 1.3.1.22). Catalysed by 3-oxo-5-alpha-steroid 4-dehydrogenase 3 / polyprenol reductase: 108649913.
- Arachidonate <=> Phosphatidylcholine. Phosphatidylcholine + H2O <=> 1-Acyl-sn-glycero-3-phosphocholine + Arachidonate (R01317, EC 3.1.1.4). Catalysed by secretory phospholipase A2: sPLA2, 108654592, GIIIspla2, 108658558, 108659365, GXIVsPLA2; calcium-independent phospholipase A2: iPLA2-VIA.
- Prostaglandin D2 <=> Prostaglandin H2. Prostaglandin H2 <=> Prostaglandin D2 (R02266, EC 5.3.99.2). Catalysed by prostaglandin-H2 D-isomerase / glutathione transferase: GstS1.
- Nicotinamide-beta-riboside <=> Nicotinamide. Nicotinamide-beta-riboside + Orthophosphate <=> Nicotinamide + alpha-D-Ribose 1-phosphate (R02294, EC 2.4.2.1). Catalysed by purine-nucleoside phosphorylase: 108650728, 108654998.
- Nicotinamide-beta-riboside <=> Nicotinamide D-ribonucleotide. Nicotinamide D-ribonucleotide + H2O <=> Nicotinamide-beta-riboside + Orthophosphate (R02323, EC 3.1.3.5). Catalysed by 5'-nucleotidase: 108653368, Nt5b; 5'-nucleotidase: 108652856, 108653063, 108654630, 108654637.
- Nicotinamide D-ribonucleotide <=> NAD+. ATP + Nicotinamide D-ribonucleotide <=> Diphosphate + NAD+ (R00137, EC 2.7.7.1, 2.7.7.18). Catalysed by nicotinamide mononucleotide adenylyltransferase: Nmnat.
- Bilirubin <=> Bilirubin beta-diglucuronide. 2 UDP-glucuronate + Bilirubin <=> 2 UDP + Bilirubin beta-diglucuronide (R02389, EC 2.4.1.17). Catalysed by glucuronosyltransferase: Ugt303A1, 108649200, Ugt49B2, Ugt304A1, 108652148, Ugt316A1, 108653555, Ugt49C1, 108653557, Ugt317A1, Ugt37D1, 108658111, Ugt307A1, Ugt35C1, Ugt35A1, Ugt301D1, 115562544, Ugt37E1, Ugt37C2, Ugt36A1, 115564107, Ugt36F1, Ugt36D1.
- Bilirubin <=> Biliverdin. Bilirubin + NAD+ <=> Biliverdin + NADH + H+ (R02391, EC 1.3.1.24). Catalysed by biliverdin reductase / flavin reductase: 108659243.
- Bilirubin <=> Biliverdin. Bilirubin + NADP+ <=> Biliverdin + NADPH + H+ (R02393, EC 1.3.1.24). Catalysed by biliverdin reductase / flavin reductase: 108659243.
- Cysteamine <=> Hypotaurine. Cysteamine + Oxygen <=> Hypotaurine (R02467, EC 1.13.11.19). Catalysed by cysteamine dioxygenase: 108651581.
- Deoxycytidine <=> Deoxyuridine. Deoxycytidine + H2O <=> Deoxyuridine + Ammonia (R02485, EC 3.5.4.5). Catalysed by cytidine deaminase: 108649721, 108649724, 108649725.
- Deoxyuridine <=> dUMP. ATP + Deoxyuridine <=> ADP + dUMP (R02099, EC 2.7.1.145). Catalysed by deoxynucleoside kinase: dnk.
- Deoxyuridine <=> dUMP. dUMP + H2O <=> Deoxyuridine + Orthophosphate (R02102, EC 3.1.3.5, 3.1.3.89). Catalysed by 5'-nucleotidase: 108653368, Nt5b; 5'-deoxynucleotidase: 115562780; 5'-nucleotidase: 108652856, 108653063, 108654630, 108654637.
- Deoxyuridine <=> Uracil. Deoxyuridine + Orthophosphate <=> Uracil + 2-Deoxy-D-ribose 1-phosphate (R02484, EC 2.4.2.3, 2.4.2.1). Catalysed by uridine phosphorylase: 108657805, 108657822, 108657829; purine-nucleoside phosphorylase: 108650728, 108654998.
- Cinnamoyl-CoA <=> trans-Cinnamate. ATP + trans-Cinnamate + CoA <=> AMP + Diphosphate + Cinnamoyl-CoA (R02255, EC 6.2.1.12). Catalysed by 4-coumarate--CoA ligase: 108652762, 108653055, 108653608, pdgy, 108659432, 108659863, 115565501.
- (R)-Lactaldehyde <=> Methylglyoxal. (R)-Lactaldehyde + NAD+ <=> Methylglyoxal + NADH + H+ (R02527, EC 1.1.1.79). Catalysed by glyoxylate/hydroxypyruvate reductase: 108657709, 115564211.
- (R)-S-Lactoylglutathione <=> Methylglyoxal. (R)-S-Lactoylglutathione <=> Glutathione + Methylglyoxal (R02530, EC 4.4.1.5). Catalysed by lactoylglutathione lyase: Glo1 (108654782).
- Prostaglandin E2 <=> Prostaglandin H2. Prostaglandin H2 <=> Prostaglandin E2 (R02265, EC 5.3.99.3). Catalysed by microsomal prostaglandin-E synthase 2: Su(P) (108652468); cytosolic prostaglandin-E synthase: p23 (108654817).
- N-Trimethyl-2-aminoethylphosphonate <=> CMP-N-trimethyl-2-aminoethylphosphonate. CTP + N-Trimethyl-2-aminoethylphosphonate <=> Diphosphate + CMP-N-trimethyl-2-aminoethylphosphonate (R02590, EC 2.7.7.15). Catalysed by choline-phosphate cytidylyltransferase: Pcyt2.
- CMP-N-trimethyl-2-aminoethylphosphonate <=> Diacylglyceryl-N-trimethyl-2-aminoethylphosphonate. CMP-N-trimethyl-2-aminoethylphosphonate + 1,2-Diacyl-sn-glycerol <=> CMP + Diacylglyceryl-N-trimethyl-2-aminoethylphosphonate (R04922, EC 2.7.8.2). Catalysed by choline/ethanolamine phosphotransferase: bbc.
- beta-D-Fructose 6-phosphate <=> alpha-D-Glucose 6-phosphate. alpha-D-Glucose 6-phosphate <=> beta-D-Fructose 6-phosphate (R02740, EC 5.3.1.9). Catalysed by glucose-6-phosphate isomerase: Pgi.
- 2-Deoxy-D-ribose 1-phosphate <=> 2-Deoxy-D-ribose 5-phosphate (R02749, EC 5.4.2.7). Catalysed by phosphoglucomutase / phosphopentomutase: Pgm2b.
- 2-Deoxy-D-ribose 5-phosphate <=> D-Glyceraldehyde 3-phosphate. 2-Deoxy-D-ribose 5-phosphate <=> D-Glyceraldehyde 3-phosphate + Acetaldehyde (R01066, EC 4.1.2.4). Catalysed by deoxyribose-phosphate aldolase: 108653613, 108654137.
- 2-Deoxy-D-ribose 5-phosphate <=> Deoxyribose. 2-Deoxy-D-ribose 5-phosphate + ADP <=> Deoxyribose + ATP (R02750, EC 2.7.1.15). Catalysed by ribokinase: 108656281, 115562016, 115562017.
- P1,P4-Bis(5'-xanthosyl) tetraphosphate <=> XTP. P1,P4-Bis(5'-xanthosyl) tetraphosphate + H2O <=> XTP + Xanthosine 5'-phosphate (R02805, EC 3.6.1.17). Catalysed by bis(5'-nucleosidyl)-tetraphosphatase: Datp.
- XTP <=> Xanthosine 5'-phosphate. XTP + H2O <=> Xanthosine 5'-phosphate + Diphosphate (R02720, EC 3.6.1.66). Catalysed by XTP/dITP diphosphohydrolase: 108649992.
- 5-Hydroxyindoleacetaldehyde <=> Serotonin. Serotonin + H2O + Oxygen <=> 5-Hydroxyindoleacetaldehyde + Ammonia + Hydrogen peroxide (R02908, EC 1.4.3.4). Catalysed by monoamine oxidase: shps.
- Pantetheine <=> Pantetheine 4'-phosphate. ATP + Pantetheine <=> ADP + Pantetheine 4'-phosphate (R02971, EC 2.7.1.33). Catalysed by type II pantothenate kinase: 108649645, fbl.
- Leukotriene B4 <=> Leukotriene A4. Leukotriene A4 + H2O <=> Leukotriene B4 (R03057, EC 3.3.2.6). Catalysed by leukotriene-A4 hydrolase: 108649968.
- 3-Mercaptolactate <=> Mercaptopyruvate. 3-Mercaptolactate + NAD+ <=> Mercaptopyruvate + NADH + H+ (R03104, EC 1.1.1.27). Catalysed by L-lactate dehydrogenase: Ldh, 115565776.
- 4-Trimethylammoniobutanal <=> 4-Trimethylammoniobutanoate. 4-Trimethylammoniobutanal + NAD+ + H2O <=> 4-Trimethylammoniobutanoate + NADH + H+ (R03283, EC 1.2.1.3). Catalysed by aldehyde dehydrogenase (NAD+): 108654435, 115563097, Aldh; aldehyde dehydrogenase family 7 member A1: Aldh7A1.
- 4-Trimethylammoniobutanoate <=> Carnitine. 4-Trimethylammoniobutanoate + 2-Oxoglutarate + Oxygen <=> Carnitine + Succinate + CO2 (R02397, EC 1.14.11.1). Catalysed by gamma-butyrobetaine dioxygenase: 108655202, 108657295, 108657477.
- Pseudouridine <=> Pseudouridine 5'-phosphate. ATP + Pseudouridine <=> ADP + Pseudouridine 5'-phosphate (R03315, EC 2.7.1.83). Catalysed by pseudouridylate synthase / pseudouridine kinase: 108649477.
- Protein lysine <=> Procollagen 5-hydroxy-L-lysine. Protein lysine + 2-Oxoglutarate + Oxygen <=> Procollagen 5-hydroxy-L-lysine + Succinate + CO2 (R03376, EC 1.14.11.4). Catalysed by procollagen-lysine,2-oxoglutarate 5-dioxygenase, invertebrate: Plod (108651637).
- Procollagen 5-hydroxy-L-lysine <=> 5-(D-Galactosyloxy)-L-lysine-procollagen. UDP-alpha-D-galactose + Procollagen 5-hydroxy-L-lysine <=> UDP + 5-(D-Galactosyloxy)-L-lysine-procollagen (R03380, EC 2.4.1.50). Catalysed by collagen beta-1,O-galactosyltransferase: 108649629.
- L-Hydroxylysine <=> 5-Phosphooxy-L-lysine. GTP + L-Hydroxylysine <=> GDP + 5-Phosphooxy-L-lysine (R03378, EC 2.7.1.81). Catalysed by hydroxylysine kinase: 115562395.
- 1-(1-Alkenyl)-sn-glycero-3-phosphoethanolamine <=> sn-Glycero-3-phosphoethanolamine. 1-(1-Alkenyl)-sn-glycero-3-phosphoethanolamine + H2O <=> Aldehyde + sn-Glycero-3-phosphoethanolamine (R03415, EC 3.3.2.2). Catalysed by alkenylglycerophosphocholine hydrolase: 108656286.
- N6,N6,N6-Trimethyl-L-lysine <=> (3S)-3-Hydroxy-N6,N6,N6-trimethyl-L-lysine. N6,N6,N6-Trimethyl-L-lysine + 2-Oxoglutarate + Oxygen <=> (3S)-3-Hydroxy-N6,N6,N6-trimethyl-L-lysine + Succinate + CO2 (R03451, EC 1.14.11.8). Catalysed by trimethyllysine dioxygenase: Tmlh (108660032).
- Phylloquinone <=> Vitamin K1 epoxide. Phylloquinone + Oxidized dithiothreitol + H2O <=> Vitamin K1 epoxide + Dithiothreitol (R03511, EC 1.17.4.4). Catalysed by vitamin-K-epoxide reductase (warfarin-sensitive): Vkor (108653874).
- Vitamin K1 epoxide <=> Phylloquinol. Gla protein + Vitamin K1 epoxide + H2O <=> Gla protein precursor + Phylloquinol + CO2 + Oxygen (R05144, EC 4.1.1.90). Catalysed by vitamin K-dependent gamma-carboxylase: GC (108652044).
- 2-Hydroxyglutarate <=> 2-Oxoglutarate. 2-Hydroxyglutarate + FAD <=> 2-Oxoglutarate + FADH2 (R03534, EC 1.1.99.2). Catalysed by 2-hydroxyglutarate dehydrogenase: L2HGDH (115562394).
- Carbamate <=> Carbamoyl phosphate. ATP + Carbamate <=> ADP + Carbamoyl phosphate (R01395, EC 6.3.5.5). Catalysed by carbamoyl-phosphate synthase / aspartate carbamoyltransferase / dihydroorotase: 115565029.
- Hydrogen selenide <=> Selenophosphoric acid. ATP + Hydrogen selenide + H2O <=> AMP + Selenophosphoric acid + Orthophosphate (R03595, EC 2.7.9.3). Catalysed by selenide, water dikinase: Sps1 (108653909), Sps2 (115562517).
- Selenophosphoric acid <=> L-Selenocysteinyl-tRNA(Sec). O-Phosphoseryl-tRNA(Sec) + Selenophosphoric acid + H2O <=> L-Selenocysteinyl-tRNA(Sec) + 2 Orthophosphate (R08224, EC 2.9.1.2). Catalysed by O-phospho-L-seryl-tRNASec:L-selenocysteinyl-tRNA synthase: SecS (108659255).
- Linoleate <=> Phosphatidylcholine. Phosphatidylcholine + H2O <=> 1-Acyl-sn-glycero-3-phosphocholine + Linoleate (R07064, EC 3.1.1.4). Catalysed by secretory phospholipase A2: sPLA2, 108654592, GIIIspla2, 108658558, 108659365, GXIVsPLA2; calcium-independent phospholipase A2: iPLA2-VIA.
- Glutaminyl-tRNA <=> L-Glutamine. ATP + L-Glutamine + tRNA(Gln) <=> AMP + Diphosphate + Glutaminyl-tRNA (R03652, EC 6.1.1.18). Catalysed by glutaminyl-tRNA synthetase: GlnRS (108657504).
- L-Dopachrome <=> 5,6-Dihydroxyindole-2-carboxylate (R03673, EC 5.3.3.12). Catalysed by dopachrome tautomerase: 115562285.
- 5,6-Dihydroxyindole <=> Indole-5,6-quinone. 2 5,6-Dihydroxyindole + Oxygen <=> 2 Indole-5,6-quinone + 2 H2O (R04884, EC 1.14.18.1). Catalysed by tyrosinase: PPO1.
- Aminoacetone <=> Methylglyoxal. Aminoacetone + H2O + Oxygen <=> Methylglyoxal + Ammonia + Hydrogen peroxide (R02529, EC 1.4.3.4). Catalysed by monoamine oxidase: shps.
- Tryparedoxin <=> Tryparedoxin disulfide. 2'-Deoxyribonucleoside diphosphate + Tryparedoxin disulfide + H2O <=> Ribonucleoside diphosphate + Tryparedoxin (R08363, EC 1.17.4.1). Catalysed by ribonucleoside-diphosphate reductase subunit M1: RnrL; ribonucleoside-diphosphate reductase subunit M2: RnrS.
- Protein lysine <=> Protein N6-methyl-L-lysine. Protein lysine + S-Adenosyl-L-methionine <=> Protein N6-methyl-L-lysine + S-Adenosyl-L-homocysteine (R03875, EC 2.1.1.354, 2.1.1.355, 2.1.1.356, 2.1.1.357, 2.1.1.359, 2.1.1.360, 2.1.1.361, 2.1.1.367, 2.1.1.60). Catalysed by [histone H3]-lysine9 N-methyltransferase (ecotropic virus integration site 1 protein): ham (115564378); [histone H3]-lysine4 N-trimethyltransferase ASH1L: ash1 (108651373); [histone H3]-lysine4 N-trimethyltransferase MLL1: trx (115563744); [histone H3]-lysine4 N-trimethyltransferase MLL3: trr (108655710); [histone H3]-lysine9 N-trimethyltransferase SUV39H: 108650453; [histone H3]-lysine9 N-trimethyltransferase EHMT: G9a (108655726); [histone H3]-lysine4 N-trimethyltransferase SETD1: Set1 (108653053); [histone H3]-lysine36 N-trimethyltransferase: Set2 (108652260), 108656778; [histone H3]-lysine36 N-dimethyltransferase NSD2: NSD (108659461); [histone H3]-lysine4/36 N-trimethyltransferase SMYD: Smyd3 (108657327); [histone H3]-lysine79 N-trimethyltransferase: gpp (108658160); [histone H4]-lysine20 N-methyltransferase SETD8: Set8 (108659415); [histone H3]-lysine27 N-trimethyltransferase EZH2: E(z) (108652219); [histone H3]-lysine36 N-dimethyltransferase SETMAR: 115563961; calmodulin-lysine N-methyltransferase: 115562687.
